One subsystem of Oscillatoria-nigro-viridis (paromita98/RECONSTRUCTION-OF-GENOME-SCALE-METABOLIC-MODEL), a genome-scale metabolic model of an organism or community that the file does not name: 3 reactions and 16 genes.

- H2O + ATP → Phosphate + H+ + ADP in the cytosol. ATP phosphohydrolase (protein-secreting) (EC 7.1.2.2, 3.6.3.14), encoded by (NC_019729_1_1818653_1817271 and NC_019729_1_2133507_2134922) or NC_019729_1_2067097_2065625 or NC_019729_1_3530914_3530168 or NC_019729_1_3712547_3711777 or NC_019729_1_4109895_4111391 or NC_019729_1_4946256_4947989 or NC_019729_1_5231534_5232694 or NC_019729_1_5794789_5793719.
- H2O [cytosol] + ATP [cytosol] + Mn2+ [extracellular space] → Phosphate [cytosol] + H+ [cytosol] + ADP [cytosol] + Mn2+ [cytosol]. ABC-type manganese permease complex (EC 3.6.3.35, 3.A.1.15.-, 7.2.2.c), encoded by NC_019729_1_1609033_1607975 or NC_019729_1_2350641_2353421 or NC_019729_1_2462628_2463827 or NC_019729_1_4845569_4846585 or NC_019729_1_546369_543775 or NC_019763_1_262039_260840.
- H2O [cytosol] + ATP [cytosol] + Molybdate [extracellular space] → Phosphate [cytosol] + H+ [cytosol] + ADP [cytosol] + Molybdate [cytosol]. ATP phosphohydrolase (molybdate-importing) (EC 3.6.3.29, 3.A.1.8.-), encoded by NC_019729_1_6264004_6262871.

Subsystem: molybdenum cofactor biosynthesis